Path2Models BMID000000140592: Valine, leucine and isoleucine biosynthesis
Organism: Roseburia hominis (strain DSM 16839 / NCIMB 14029 / A2-183)
24 reactions and 21 genes.
The model assigns no subsystems; reactions are grouped by the KEGG pathway of their KEGG reaction, so a group may be only a fragment of its pathway. Arrows are two-way because the pipeline did not curate directions.

- H2O + citraconate(2-) ⇌ D-erythro-3-methylmalate(2-) in the intracellular. R03898 (EC 4.2.1.35), encoded by leuD [RHOM_08025] or leuC [RHOM_08030].
- NADH(2-) + CO(2) + 2-oxobutanoate ⇌ D-erythro-3-methylmalate(2-) + NAD(+) in the intracellular. (2R,3S)-3-methylmalate:NAD+ oxidoreductase (EC 1.1.1.85, 1.1.1.n5), encoded by leuB [RHOM_06220].
- H(+) + NADH(2-) + (2S)-2-isopropyl-3-oxosuccinate(2-) ⇌ NAD(+) + (2R,3S)-3-isopropylmalate(2-) in the intracellular. 3-Isopropylmalate:NAD+ oxidoreductase (EC 1.1.1.85), encoded by leuB [RHOM_06220].
- (2R,3S)-3-isopropylmalate(2-) ⇌ 2-isopropylmaleate(2-) + H2O in the intracellular. 3-Isopropylmalate hydro-lyase (EC 4.2.1.33), encoded by leuD [RHOM_08025] or leuC [RHOM_08030] or MetaCyc_GHYQ_1632_MONOMER or MetaCyc_GHYQ_1631_MONOMER.
- (2S)-2-isopropylmalate(2-) ⇌ 2-isopropylmaleate(2-) + H2O in the intracellular. 2-Isopropylmalate hydro-lyase (EC 4.2.1.33), encoded by leuD [RHOM_08025] or leuC [RHOM_08030] or MetaCyc_GHYQ_1632_MONOMER or MetaCyc_GHYQ_1631_MONOMER.
- H(+) + NADH(2-) + NH4(+) + 4-methyl-2-oxopentanoate ⇌ L-leucine zwitterion + H2O + NAD(+) in the intracellular. L-leucine:NAD+ oxidoreductase (deaminating) (EC 1.4.1.9), encoded by RHOM_RS03790 [RHOM_03855].
- 4-methyl-2-oxopentanoate + L-glutamate ⇌ L-leucine zwitterion + 2-oxoglutarate in the intracellular. L-Leucine:2-oxoglutarate aminotransferase (EC 2.6.1.42, 2.6.1.6, 2.6.1.67), encoded by RHOM_RS03790 [RHOM_03855] or MetaCyc_GHYQ_795_MONOMER.
- 3-methyl-2-oxobutanoate + L-glutamate ⇌ L-valine zwitterion + 2-oxoglutarate in the intracellular. L-Valine:2-oxoglutarate aminotransferase (EC 2.6.1.42, 2.6.1.6), encoded by RHOM_RS03790 [RHOM_03855] or MetaCyc_GHYQ_795_MONOMER.
- 2-oxoglutarate + L-isoleucine zwitterion ⇌ (S)-3-methyl-2-oxovalerate + L-glutamate in the intracellular. L-Isoleucine:2-oxoglutarate aminotransferase (EC 2.6.1.42, 2.6.1.67), encoded by RHOM_RS03790 [RHOM_03855] or MetaCyc_GHYQ_795_MONOMER.
- H2O + (S)-3-methyl-2-oxovalerate ⇌ (2R,3R)-2,3-dihydroxy-3-methylpentanoate in the intracellular. (R)-2,3-Dihydroxy-3-methylpentanoate hydro-lyase (EC 4.2.1.9), encoded by ilvD [RHOM_06225] or MetaCyc_GHYQ_1277_MONOMER.
- H(+) + (R)-3-hydroxy-3-methyl-2-oxopentanoate + NADPH ⇌ (2R,3R)-2,3-dihydroxy-3-methylpentanoate + NADP(+) in the intracellular. (R)-2,3-Dihydroxy-3-methylpentanoate:NADP+ oxidoreductase (isomerizing) (EC 1.1.1.86), encoded by ilvC [RHOM_08060].
- H(+) + 3-hydroxy-3-methyl-2-oxobutanoate + NADPH ⇌ NADP(+) + 2,3-dihydroxy-3-methylbutanoate in the intracellular. (R)-2,3-Dihydroxy-3-methylbutanoate:NADP+ oxidoreductase (isomerizing) (EC 1.1.1.86), encoded by ilvC [RHOM_08060].
- 2,3-dihydroxy-3-methylbutanoate ⇌ H2O + 3-methyl-2-oxobutanoate in the intracellular. 2,3-Dihydroxy-3-methylbutanoate hydro-lyase (EC 4.2.1.9), encoded by ilvD [RHOM_06225] or MetaCyc_GHYQ_1277_MONOMER.
- H2O + acetyl-CoA(4-) + 3-methyl-2-oxobutanoate ⇌ H(+) + CoA + (2S)-2-isopropylmalate(2-) in the intracellular. acetyl-CoA:3-methyl-2-oxobutanoate C-acetyltransferase (thioester-hydrolysing, carboxymethyl-forming) (EC 2.3.3.13, 4.1.3.12), encoded by RHOM_RS13480 [RHOM_13905] or MetaCyc_GHYQ_61_MONOMER or MetaCyc_GHYQ_1601_MONOMER or MetaCyc_GHYQ_2810_MONOMER.
- 3-methyl-2-oxobutanoate + L-alanine zwitterion ⇌ L-valine zwitterion + pyruvate in the intracellular. L-Valine:pyruvate aminotransferase (EC 2.6.1.66), encoded by RHOM_RS03790 [RHOM_03855].
- H(+) + 2-oxobutanoate + pyruvate ⇌ (S)-2-hydroxy-2-ethyl-3-oxobutanoate + CO(2) in the intracellular. pyruvate:2-oxobutanoate acetaldehydetransferase (decarboxylating) (EC 2.2.1.6, 4.1.3.18), encoded by ilvB [RHOM_04460] or ilvB [RHOM_06230] or ilvN [RHOM_08065] or MetaCyc_GHYQ_1639_MONOMER.
- (S)-2-hydroxy-2-ethyl-3-oxobutanoate ⇌ (R)-3-hydroxy-3-methyl-2-oxopentanoate in the intracellular. (S)-2-Aceto-2-hydroxybutanoate:NADP+ oxidoreductase (isomerizing) (EC 1.1.1.86, 5.4.99.3), encoded by ilvC [RHOM_08060].
- H(+) + 2 pyruvate ⇌ CO(2) + 2-acetyllactate in the intracellular. pyruvate:pyruvate acetaldehydetransferase (decarboxylating) (EC 2.2.1.6, 4.1.3.18), encoded by ilvB [RHOM_04460] or ilvB [RHOM_06230] or ilvN [RHOM_08065] or MetaCyc_GHYQ_1639_MONOMER.
- 3-hydroxy-3-methyl-2-oxobutanoate ⇌ 2-acetyllactate in the intracellular. 2-Acetolactate methylmutase (EC 1.1.1.86, 5.4.99.3), encoded by ilvC [RHOM_08060].
- H(+) + (2S)-2-isopropyl-3-oxosuccinate(2-) ⇌ CO(2) + 4-methyl-2-oxopentanoate in the intracellular. R01652 (EC 1.1.1.85), encoded by leuB [RHOM_06220].
- H(+) + NADH(2-) + NH4(+) + 3-methyl-2-oxobutanoate ⇌ L-valine zwitterion + H2O + NAD(+) in the intracellular. L-Valine:NAD+ oxidoreductase(deaminating) (EC 1.4.1.23, 1.4.1.9), encoded by RHOM_RS03790 [RHOM_03855].
- H2O + L-isoleucine zwitterion + NAD(+) ⇌ H(+) + NADH(2-) + NH4(+) + (S)-3-methyl-2-oxovalerate in the intracellular. L-Isoleucine:NAD+ oxidoreductase(deaminating) (EC 1.4.1.9), encoded by RHOM_RS03790 [RHOM_03855].
- NH4(+) + 2-oxobutanoate ⇌ L-threonine zwitterion in the intracellular. L-threonine ammonia-lyase (2-oxobutanoate-forming) (EC 4.3.1.19), encoded by ilvA [RHOM_09820] or MetaCyc_GHYQ_2794_MONOMER or MetaCyc_GHYQ_2795_MONOMER or MetaCyc_GHYQ_1993_MONOMER.
- H2O + citraconate(2-) ⇌ D-citramalate(2-) in the intracellular. (R)-2-Methylmalate hydro-lyase (EC 4.2.1.35), encoded by leuD [RHOM_08025] or leuC [RHOM_08030].